One subsystem of EL (cumbof/muODE), a genome-scale metabolic model of an organism or community that the file does not name: 20 reactions and 4 genes.

- H2O + ATP -> H+ + ADP + Phosphate in the cytosol. ATP phosphohydrolase (protein-secreting) (EC 7.1.2.2), encoded by CP001726_1_1042.
- ATP + 2'-Deoxy-5-hydroxymethylcytidine-5'-diphosphate <-> ADP + 2'-Deoxy-5-hydroxymethylcytidine-5'-triphosphate in the cytosol. ATP:2'-deoxy-5-hydroxymethylcytidine-5'-diphosphate phosphotransferase (EC 2.7.4.6), no gene assigned.
- ATP + UDP <-> ADP + UTP in the cytosol. ATP:UDP phosphotransferase (EC 2.7.4.6), no gene assigned.
- ATP + GDP <-> ADP + GTP in the cytosol. ATP:GDP phosphotransferase (EC 2.7.4.6), no gene assigned.
- ATP + NDP <-> ADP + NTP in the cytosol. ATP:nucleoside-diphosphate phosphotransferase (EC 2.7.4.6), no gene assigned.
- ATP + CDP <-> ADP + CTP in the cytosol. ATP:CDP phosphotransferase (EC 2.7.4.6), no gene assigned.
- ATP + IDP <-> ADP + ITP in the cytosol. ATP:IDP phosphotransferase (EC 2.7.4.6), no gene assigned.
- ATP + dTDP <-> ADP + TTP in the cytosol. ATP:dTDP phosphotransferase (EC 2.7.4.6), no gene assigned.
- ATP + dIDP <-> ADP + dITP in the cytosol. ATP:dIDP phosphotransferase (EC 2.7.4.6), no gene assigned.
- FADH2 + 5-10-Methylenetetrahydrofolate + dUMP -> H+ + FAD + Tetrahydrofolate + dTMP in the cytosol. 5,10-methylenetetrahydrofolate,NADPH:dUMP C-methyltransferase (EC 2.1.1.148), encoded by CP001726_1_1126.
- ATP + Deoxynucleoside phosphate <-> ADP + Deoxynucleoside diphosphate in the cytosol. ATP:deoxynucleoside-phosphate phosphotransferase (EC 2.7.4.25, 2.7.4.14, 2.7.4.13), no gene assigned.
- ATP + dADP <-> ADP + dATP in the cytosol. ATP:dADP phosphotransferase (EC 2.7.4.6), no gene assigned.
- ATP + dGDP <-> ADP + dGTP in the cytosol. ATP:dGDP phosphotransferase (EC 2.7.4.6), no gene assigned.
- ATP + dCDP <-> ADP + dCTP in the cytosol. ATP:dCDP phosphotransferase (EC 2.7.4.6), no gene assigned.
- ATP + dUDP <-> ADP + dUTP in the cytosol. ATP:dUDP phosphotransferase (EC 2.7.4.6), no gene assigned.
- ADP + trdrd -> H2O + dADP + trdox in the cytosol. 2'-Deoxyadenosine 5'-diphosphate:oxidized-thioredoxin 2'-oxidoreductase (EC 1.17.4.1), encoded by CP001726_1_2284 and CP001726_1_2285.
- H2O + trdox + 2'-Deoxyribonucleoside diphosphate <-> trdrd + Ribonucleoside diphosphate in the cytosol. 2'-Deoxyribonucleoside diphosphate:oxidized-thioredoxin 2'-oxidoreductase (EC 1.17.4.1), encoded by CP001726_1_2284 and CP001726_1_2285.
- GDP + trdrd -> H2O + dGDP + trdox in the cytosol. 2'-Deoxyguanosine 5'-diphosphate:oxidized-thioredoxin 2'-oxidoreductase (EC 1.17.4.1), encoded by CP001726_1_2284 and CP001726_1_2285.
- UDP + trdrd -> H2O + dUDP + trdox in the cytosol. 2'-Deoxyuridine 5'-diphosphate:oxidized-thioredoxin 2'-oxidoreductase (EC 1.17.4.1), encoded by CP001726_1_2284 and CP001726_1_2285.
- CDP + trdrd -> H2O + dCDP + trdox in the cytosol. 2'-Deoxycytidine diphosphate:oxidized-thioredoxin 2'-oxidoreductase (EC 1.17.4.1), encoded by CP001726_1_2284 and CP001726_1_2285.

Genes: CP001726_1_1042, CP001726_1_1126, CP001726_1_2284, CP001726_1_2285

Subsystem: pyrimidine deoxyribonucleotides de novo biosynthesis III